One subsystem of Path2Models BMID000000142759, a genome-scale metabolic model of Sarcophilus harrisii: 2 reactions and 4 genes.
The model assigns no subsystems; reactions are grouped by the KEGG pathway of their KEGG reaction, so a group may be only a fragment of its pathway. Arrows are two-way because the pipeline did not curate directions.

1. CMP-2-aminoethylphosphonate:1,2-diacylglycerol ethanolaminephosphotransferase, EC 2.7.8.1
   H(+) + CMP + Diacylglyceryl-2-aminoethylphosphonate <-> 1,2-diacyl-sn-glycerol + CMP-2-aminoethylphosphonate  (intracellular)
   Genes: 100916697 or SELENOI or CEPT1
   KEGG R04920

2. CTP:ethanolamine-phosphate cytidylyltransferase, EC 2.7.7.14
   H(+) + diphosphate(3-) + CMP-2-aminoethylphosphonate <-> (2-aminoethyl)phosphonic acid zwitterion + CTP(3-)  (intracellular)
   Genes: PCYT2
   KEGG R04247

Genes: PCYT2, 100916697, SELENOI, CEPT1

Subsystem: Phosphonate and phosphinate metabolism